Purine metabolism in Burkholderia pseudomallei (strain 1106a)
Subsystem of Path2Models BMID000000140628, a genome-scale metabolic model of Burkholderia pseudomallei (strain 1106a). It holds 106 reactions and 146 genes.
The model assigns no subsystems; reactions are grouped by the KEGG pathway of their KEGG reaction, so a group may be only a fragment of its pathway. Arrows are two-way because the pipeline did not curate directions.

- pyruvate + ATP <=> H(+) + ADP + phosphoenolpyruvate in the intracellular. ATP:pyruvate 2-O-phosphotransferase (EC 2.7.1.40), encoded by BURPS1106A_0840 or BURPS1106A_A0174 or BURPS1106A_2231 or BURPS1106A_2470 or MetaCyc_GHVF_4259_MONOMER or MetaCyc_GHVF_839_MONOMER. KEGG R00200.
- H(+) + pyruvate + GTP <=> H(+) + GDP(2-) + phosphoenolpyruvate in the intracellular. GTP:pyruvate 2-O-phosphotransferase (EC 2.7.1.40), encoded by BURPS1106A_0840 or BURPS1106A_A0174 or BURPS1106A_2231. KEGG R00430.
- thioredoxin + GDP(2-) <=> thioredoxin disulfide + H2O + dGDP in the intracellular. 2'-Deoxyguanosine 5'-diphosphate:oxidized-thioredoxin 2'-oxidoreductase (EC 1.17.4.1), encoded by BURPS1106A_3511 or BURPS1106A_3512 or BURPS1106A_A0649 or BURPS1106A_A3084. KEGG R02019.
- dGDP + ADP <=> ATP + dGMP(2-) in the intracellular. ATP:dGMP phosphotransferase (EC 2.7.4.12, 2.7.4.8), encoded by BURPS1106A_3015. KEGG R02090.
- H2O + dGMP(2-) <=> 2'-deoxyguanosine + phosphate in the intracellular. 2'-Deoxyguanosine 5'-monophosphate phosphohydrolase (EC 3.1.3.2, 3.1.3.31, 3.1.3.5, 3.1.3.6, 3.6.1.11), encoded by BURPS1106A_2239. KEGG R01968.
- H2O + dGTP(3-) <=> H(+) + triphosphate(4-) + 2'-deoxyguanosine in the intracellular. dGTP triphosphohydrolase (EC 3.1.5.1), encoded by BURPS1106A_3756. KEGG R01856.
- H(+) + dGMP(2-) + ADP <=> ATP + 2'-deoxyguanosine in the intracellular. ATP:deoxyguanosine 5'-phosphotransferase (EC 2.7.1.113, 2.7.1.74), encoded by BURPS1106A_2239. KEGG R01967.
- guanine + 2-deoxy-alpha-D-ribose 1-phosphate(2-) <=> 2'-deoxyguanosine + phosphate in the intracellular. Deoxyguanosine:orthophosphate ribosyltransferase (EC 2.4.2.1, 2.4.2.4), no gene assigned. KEGG R01969.
- H2O + dGTP(3-) <=> H(+) + diphosphate(3-) + dGMP(2-) in the intracellular. 2'-Deoxyguanosine 5'-triphosphate diphosphohydrolase (EC 3.5.4.25, 3.6.1.-, 3.6.1.19, 3.6.1.23, 3.6.1.55, 3.6.1.56), encoded by BURPS1106A_3018. KEGG R01855.
- H2O + L-glutamine zwitterion + 5-phosphoribosyl diphosphate <=> diphosphate(3-) + 5-phosphonato-D-ribosylaminium(1-) + L-glutamate in the intracellular. 5-phosphoribosylamine:diphosphate phospho-alpha-D-ribosyltransferase (glutamate-amidating) (EC 2.4.2.14), encoded by BURPS1106A_A2300 or MetaCyc_GHVF_6382_MONOMER. KEGG R01072.
- H2O + 5'-xanthylate(2-) + ATP + L-glutamine zwitterion <=> 2 H(+) + diphosphate(3-) + GMP(3-) + AMP + L-glutamate in the intracellular. Xanthosine-5'-phosphate:L-glutamine amido-ligase (AMP-forming) (EC 6.3.4.1, 6.3.5.2), encoded by BURPS1106A_2454 or BURPS1106A_4083 or MetaCyc_GHVF_2712_MONOMER or MetaCyc_GHVF_3294_MONOMER or MetaCyc_GHVF_2453_MONOMER or MetaCyc_GHVF_4083_MONOMER. KEGG R01231.
- H2O + ATP + L-glutamine zwitterion + N(2)-formyl-N(1)-(5-phospho-D-ribosyl)glycinamide(2-) <=> H(+) + 2-(Formamido)-N1-(5-prime-phosphoribosyl)acetamidine + ADP + L-glutamate + phosphate in the intracellular. 5'-Phosphoribosylformylglycinamide:L-glutamine amido-ligase (ADP-forming) (EC 6.3.5.3), encoded by BURPS1106A_2342 or MetaCyc_GHVF_2342_MONOMER. KEGG R04463.
- H(+) + ATP + 2-(Formamido)-N1-(5-prime-phosphoribosyl)acetamidine <=> H(+) + 5-amino-1-(5-phosphonato-D-ribosyl)imidazol-3-ium + ADP + phosphate in the intracellular. 2-(Formamido)-N1-(5-phosphoribosyl)acetamidine cyclo-ligase (ADP-forming) (EC 6.3.3.1), encoded by BURPS1106A_3300 or MetaCyc_GHVF_3300_MONOMER. KEGG R04208.
- 2 H(+) + 5-carboxylatoamino-1-(5-O-phosphonato-D-ribosyl)imidazole(3-) + ADP + phosphate <=> ATP + 5-amino-1-(5-phosphonato-D-ribosyl)imidazol-3-ium + bicarbonate in the intracellular. 5-amino-1-(5-phospho-D-ribosyl)imidazole:carbon-dioxide ligase (ADP-forming) (EC 6.3.4.18), encoded by BURPS1106A_0844 or MetaCyc_GHVF_843_MONOMER. KEGG R07404.
- 2 H(+) + 5-amino-1-(5-phosphonato-D-ribosyl)imidazole-4-carboxylate <=> CO(2) + 5-amino-1-(5-phosphonato-D-ribosyl)imidazol-3-ium in the intracellular. 1-(5-phospho-D-ribosyl)-5-amino-4-imidazolecarboxylate carboxy-lyase (EC 4.1.1.21), encoded by MetaCyc_GHVF_842_MONOMER or MetaCyc_GHVF_843_MONOMER. KEGG R04209.
- 2 H(+) + urea + H2O <=> CO(2) + 2 NH4(+) in the intracellular. Urea amidohydrolase (EC 3.5.1.5), encoded by BURPS1106A_3110 or BURPS1106A_3111 or BURPS1106A_3112 or MetaCyc_GHVF_3110_MONOMER or MetaCyc_GHVF_3111_MONOMER or MetaCyc_GHVF_3112_MONOMER. KEGG R00131.
- 2 H(+) + H2O + (-)-ureidoglycolate <=> CO(2) + 2 NH4(+) + glyoxylate in the intracellular. (S)-ureidoglycolate amidohydrolase (decarboxylating) (EC 3.5.3.19), encoded by BURPS1106A_2429 or BURPS1106A_3456 or MetaCyc_GHVF_2428_MONOMER or MetaCyc_GHVF_3456_MONOMER. KEGG R00469.
- 2 H(+) + carbamoyl phosphate(2-) + ADP <=> CO(2) + NH4(+) + ATP in the intracellular. ATP:carbamate phosphotransferase (EC 2.7.2.2), encoded by BURPS1106A_1984 or MetaCyc_GHVF_1985_MONOMER. KEGG R00150.
- H(+) + 5-hydroxy-2-oxo-4-ureido-2,5-dihydro-1H-imidazole-5-carboxylate <=> CO(2) + Allantoin in the intracellular. 2-oxo-4-hydroxy-4-carboxy-5-ureidoimidazoline decarboxylase (EC 4.1.1.-, 4.1.1.n1), encoded by BURPS1106A_2431. KEGG R06604, R06605.
- H2O + Allantoin <=> H(+) + allantoate in the intracellular. Allantoin amidohydrolase (EC 3.5.2.5), encoded by BURPS1106A_2040 or MetaCyc_GHVF_2040_MONOMER. KEGG R02424, R02425.
- H2O + allantoate <=> urea + (-)-ureidoglycolate in the intracellular. Allantoate amidinohydrolase (EC 3.5.3.4), encoded by BURPS1106A_2430 or BURPS1106A_3457 or MetaCyc_GHVF_2429_MONOMER or MetaCyc_GHVF_3457_MONOMER. KEGG R02422.
- urea + glyoxylate <=> (-)-ureidoglycolate in the intracellular. (S)-ureidoglycolate urea-lyase (glyoxylate-forming) (EC 4.3.2.3), encoded by BURPS1106A_A2873. KEGG R00776.
- H(+) + oxalurate + NADPH <=> (-)-ureidoglycolate + NADP(+) in the intracellular. (S)-Ureidoglycolate:NADP+ oxidoreductase (EC 1.1.1.154), no gene assigned. KEGG R02936.
- H2O + (S)-2-ureidoglycine <=> NH4(+) + (-)-ureidoglycolate in the intracellular. Ureidoglycine aminohydrolase (EC 3.5.3.-, 3.5.3.9), no gene assigned. KEGG R05554.
- H(+) + H2O + 2'-deoxyadenosine <=> NH4(+) + 2'-deoxyinosine in the intracellular. Deoxyadenosine aminohydrolase (EC 3.5.4.17, 3.5.4.4), encoded by BURPS1106A_2976 or MetaCyc_GHVF_2976_MONOMER. KEGG R02556.
- hypoxanthine + 2-deoxy-alpha-D-ribose 1-phosphate(2-) <=> phosphate + 2'-deoxyinosine in the intracellular. Deoxyinosine:orthophosphate ribosyltransferase (EC 2.4.2.1, 2.4.2.4), no gene assigned. KEGG R02748.
- H(+) + H2O + adenosine <=> NH4(+) + inosine in the intracellular. Adenosine aminohydrolase (EC 3.5.4.4), encoded by BURPS1106A_2976 or MetaCyc_GHVF_2976_MONOMER. KEGG R01560.
- inosine + phosphate <=> IMP(2-) + H2O in the intracellular. Inosine 5'-monophosphate phosphohydrolase (EC 3.1.3.1, 3.1.3.31, 3.1.3.5), encoded by BURPS1106A_2239. KEGG R01126.
- H(+) + IMP(2-) + L-aspartate(1-) + GTP <=> 2 H(+) + GDP(2-) + N(6)-(1,2-dicarboxylatoethyl)-AMP(4-) + phosphate in the intracellular. IMP:L-aspartate ligase (GDP-forming) (EC 6.3.4.4), encoded by BURPS1106A_2216 or MetaCyc_GHVF_2216_MONOMER. KEGG R01135.
- AMP + fumarate(2-) <=> N(6)-(1,2-dicarboxylatoethyl)-AMP(4-) in the intracellular. N6-(1,2-dicarboxyethyl)AMP AMP-lyase (fumarate-forming) (EC 4.3.2.2), encoded by BURPS1106A_3436 or MetaCyc_GHVF_3436_MONOMER. KEGG R01083.
- H(+) + GMP(3-) + ATP <=> GDP(2-) + ADP in the intracellular. ATP:GMP phosphotransferase (EC 2.7.4.8), encoded by BURPS1106A_3015 or MetaCyc_GHVF_3015_MONOMER. KEGG R00332.
- H(+) + guanosine 3',5'-bis(diphosphate) + H2O <=> diphosphate(3-) + GDP(2-) in the intracellular. guanosine-3',5'-bis(diphosphate) 3'-diphosphohydrolase (EC 3.1.7.2), encoded by BURPS1106A_3013 or MetaCyc_GHVF_3013_MONOMER. KEGG R00336.
- A 3'-phosphopolynucleotide + phosphate <=> GDP(2-) + A 3'-phosphopolynucleotide in the intracellular. polyribonucleotide:phosphate guanylyltransferase (EC 2.7.7.8), encoded by BURPS1106A_1294. KEGG R00439.
- A 3'-phosphopolynucleotide + phosphate <=> A 3'-phosphopolynucleotide + ADP in the intracellular. polyribonucleotide:phosphate adenylyltransferase (EC 2.7.7.8), encoded by BURPS1106A_1294. KEGG R00437.
- ATP + A 3'-phosphopolynucleotide <=> diphosphate(3-) + A 3'-phosphopolynucleotide in the intracellular. ATP:polynucleotide adenylyltransferase (EC 2.7.7.19, 2.7.7.48, 2.7.7.6), encoded by BURPS1106A_3014 or BURPS1106A_3778 or BURPS1106A_3815 or BURPS1106A_3816. KEGG R00435.
- A 3'-phosphopolynucleotide + GTP <=> diphosphate(3-) + A 3'-phosphopolynucleotide in the intracellular. GTP:RNA guanylyltransferase (DNA-directed) (EC 2.7.7.48, 2.7.7.6), encoded by BURPS1106A_3014 or BURPS1106A_3778 or BURPS1106A_3815 or BURPS1106A_3816. KEGG R00441.
- ATP <=> diphosphate(3-) + 3',5'-cyclic AMP(1-) in the intracellular. ATP diphosphate-lyase (cyclizing; 3',5'-cyclic-AMP-forming) (EC 4.6.1.1), encoded by BURPS1106A_0757 or MetaCyc_GHVF_3588_MONOMER or MetaCyc_GHVF_4073_MONOMER. KEGG R00089.
- diphosphate(3-) + DNA <=> dATP + DNA in the intracellular. Deoxyadenosine 5'-triphosphate:DNA deoxynucleotidyltransferase (DNA-directed) (EC 2.7.7.7), encoded by BURPS1106A_0102 or BURPS1106A_1023 or BURPS1106A_1206 or BURPS1106A_1495 or BURPS1106A_2244 or BURPS1106A_2319 or BURPS1106A_3006 or BURPS1106A_3448 or BURPS1106A_A2403. KEGG R00375.
- thioredoxin + ATP <=> thioredoxin disulfide + H2O + dATP in the intracellular. 2'-Deoxyadenosine 5'-triphosphate:oxydized-thioredoxin 2'-oxidoreductase (EC 1.17.4.2), encoded by BURPS1106A_2742. KEGG R02014.
- ATP + dADP <=> dATP + ADP in the intracellular. ATP:dADP phosphotransferase (EC 2.7.4.6), encoded by BURPS1106A_2231 or BURPS1106A_0840 or BURPS1106A_A0174 or MetaCyc_GHVF_2231_MONOMER. KEGG R01137.
- pyruvate + dATP <=> H(+) + dADP + phosphoenolpyruvate in the intracellular. dATP:pyruvate 2-O-phosphotransferase (EC 2.7.1.40), encoded by BURPS1106A_0840 or BURPS1106A_A0174 or BURPS1106A_2231. KEGG R01138.
- thioredoxin + ADP <=> thioredoxin disulfide + H2O + dADP in the intracellular. 2'-Deoxyadenosine 5'-diphosphate:oxidized-thioredoxin 2'-oxidoreductase (EC 1.17.4.1), encoded by BURPS1106A_3511 or BURPS1106A_3512 or BURPS1106A_A0649 or BURPS1106A_A3084 or MetaCyc_GHVF_4735_MONOMER or MetaCyc_GHVF_3511_MONOMER or MetaCyc_GHVF_3512_MONOMER. KEGG R02017.
- dADP + ADP <=> ATP + dAMP in the intracellular. ATP:dAMP phosphotransferase (EC 2.7.4.11, 2.7.4.3), encoded by BURPS1106A_0927. KEGG R01547.
- H2O + dAMP <=> 2'-deoxyadenosine + phosphate in the intracellular. 2'-Deoxyadenosine 5'-monophosphate phosphohydrolase (EC 3.1.3.5), encoded by BURPS1106A_2239. KEGG R02088.
- H(+) + dAMP + ADP <=> ATP + 2'-deoxyadenosine in the intracellular. ATP:deoxyadenosine 5'-phosphotransferase (EC 2.7.1.74, 2.7.1.76), encoded by BURPS1106A_2239. KEGG R02089.
- adenine + 2-deoxy-alpha-D-ribose 1-phosphate(2-) <=> 2'-deoxyadenosine + phosphate in the intracellular. Deoxyadenosine:orthophosphate ribosyltransferase (EC 2.4.2.1, 2.4.2.4), no gene assigned. KEGG R02557.
- thioredoxin + GTP <=> thioredoxin disulfide + H2O + dGTP(3-) in the intracellular. 2'-Deoxyguanosine 5'-triphosphate:oxydized-thioredoxin 2'-oxidoreductase (EC 1.17.4.2), encoded by BURPS1106A_2742. KEGG R02020.
- H(+) + ATP + dGDP <=> dGTP(3-) + ADP in the intracellular. ATP:dGDP phosphotransferase (EC 2.7.4.6), encoded by BURPS1106A_2231 or BURPS1106A_0840 or BURPS1106A_A0174 or MetaCyc_GHVF_2231_MONOMER. KEGG R01857.
- diphosphate(3-) + DNA <=> dGTP(3-) + DNA in the intracellular. Deoxyguanosine 5'-triphosphate:DNA deoxynucleotidyltransferase (DNA-directed) (EC 2.7.7.7), encoded by BURPS1106A_0102 or BURPS1106A_1023 or BURPS1106A_1206 or BURPS1106A_1495 or BURPS1106A_2244 or BURPS1106A_2319 or BURPS1106A_3006 or BURPS1106A_3448 or BURPS1106A_A2403. KEGG R00376.
- pyruvate + dGTP(3-) <=> H(+) + dGDP + phosphoenolpyruvate in the intracellular. dGTP:pyruvate 2-O-phosphotransferase (EC 2.7.1.40), encoded by BURPS1106A_0840 or BURPS1106A_A0174 or BURPS1106A_2231. KEGG R01858.
- adenine + 5-phosphoribosyl diphosphate <=> diphosphate(3-) + AMP in the intracellular. AMP:diphosphate phospho-D-ribosyltransferase (EC 2.4.2.7, 2.4.2.8), encoded by BURPS1106A_0604 or MetaCyc_GHVF_603_MONOMER. KEGG R00190.
- 2 H(+) + diphosphate(3-) + GMP(3-) + AMP <=> NH4(+) + 5'-xanthylate(2-) + ATP in the intracellular. Xanthosine-5'-phosphate:ammonia ligase (AMP-forming) (EC 6.3.4.1, 6.3.5.2), encoded by BURPS1106A_2454 or BURPS1106A_4083 or MetaCyc_GHVF_2453_MONOMER. KEGG R01230.
- H(+) + H2O + guanine <=> NH4(+) + 9H-xanthine in the intracellular. Guanine aminohydrolase (EC 3.5.4.3), encoded by BURPS1106A_2978 or MetaCyc_GHVF_2978_MONOMER. KEGG R01676.
- 2 H(+) + H2O + allantoate <=> CO(2) + NH4(+) + (S)-2-ureidoglycine in the intracellular. allantoate amidinohydrolase (decarboxylating) (EC 3.5.3.9), encoded by MetaCyc_GHVF_5763_MONOMER or MetaCyc_GHVF_1154_MONOMER. KEGG R02423.
- 9H-xanthine + 5-phosphoribosyl diphosphate <=> diphosphate(3-) + 5'-xanthylate(2-) in the intracellular. XMP:pyrophosphate phosphoribosyltransferase (EC 2.4.2.22, 2.4.2.8), encoded by BURPS1106A_3518. KEGG R02142.
- hypoxanthine + 5-phosphoribosyl diphosphate <=> diphosphate(3-) + IMP(2-) in the intracellular. IMP:diphosphate phospho-D-ribosyltransferase (EC 2.4.2.8), encoded by BURPS1106A_3518 or MetaCyc_GHVF_3518_MONOMER. KEGG R01132.
- H(+) + NADH(2-) + 5'-xanthylate(2-) <=> IMP(2-) + H2O + NAD(+) in the intracellular. IMP:NAD+ oxidoreductase (EC 1.1.1.205), encoded by BURPS1106A_2457 or BURPS1106A_A1218 or MetaCyc_GHVF_2456_MONOMER. KEGG R01130.
- H2O + ITP(3-) <=> H(+) + diphosphate(3-) + IMP(2-) in the intracellular. Inosine 5'-triphosphate pyrophosphohydrolase (EC 3.6.1.-, 3.6.1.19, 3.6.1.8), encoded by BURPS1106A_3018. KEGG R00720.
- IMP(2-) + H2O <=> 5-formamido-1-(5-phospho-D-ribosyl)imidazole-4-carboxamide(2-) in the intracellular. IMP 1,2-hydrolase (decyclizing) (EC 2.1.2.3, 3.5.4.10), encoded by BURPS1106A_3398 or MetaCyc_GHVF_3398_MONOMER. KEGG R01127.
- 10-formyltetrahydrofolate(2-) + 5-amino-1-(5-phospho-D-ribosyl)imidazole-4-carboxamide(2-) <=> 5-formamido-1-(5-phospho-D-ribosyl)imidazole-4-carboxamide(2-) + (6S)-5,6,7,8-tetrahydrofolate in the intracellular. 10-Formyltetrahydrofolate:5'-phosphoribosyl-5-amino-4-imidazolecarboxamide formyltransferase (EC 2.1.2.3), encoded by BURPS1106A_3398 or BURPS1106A_0973 or BURPS1106A_1196 or MetaCyc_GHVF_3398_MONOMER. KEGG R04560.
- ATP + 5-amino-1-(5-phospho-D-ribosyl)imidazole-4-carboxamide(2-) + formate <=> 5-formamido-1-(5-phospho-D-ribosyl)imidazole-4-carboxamide(2-) + ADP + phosphate in the intracellular. 5-formaminoimidazole-4-carboxamide-1-beta-D-ribofuranosyl 5'-monophosphate synthetase (EC 6.3.4.-), encoded by BURPS1106A_3398. KEGG R06975.
- H(+) + N(2)-formyl-N(1)-(5-phospho-D-ribosyl)glycinamide(2-) + (6S)-5,6,7,8-tetrahydrofolate <=> 10-formyltetrahydrofolate(2-) + N(1)-(5-phospho-D-ribosyl)glycinamide(1-) in the intracellular. 10-Formyltetrahydrofolate:5'-phosphoribosylglycinamide formyltransferase (EC 2.1.2.2), encoded by BURPS1106A_0973 or BURPS1106A_1196 or BURPS1106A_3398 or MetaCyc_GHVF_972_MONOMER. KEGG R04325.
- H(+) + N(1)-(5-phospho-D-ribosyl)glycinamide(1-) + ADP + phosphate <=> glycine + ATP + 5-phosphonato-D-ribosylaminium(1-) in the intracellular. 5-Phospho-D-ribosylamine:glycine ligase (ADP-forming) (EC 6.3.4.13), encoded by BURPS1106A_1239 or MetaCyc_GHVF_1238_MONOMER. KEGG R04144.
- hypoxanthine + D-ribose 5-phosphate <=> IMP(2-) + H2O in the intracellular. 5'-Inosinate phosphoribohydrolase (EC 3.2.2.12), encoded by BURPS1106A_3518. KEGG R01128.
- guanine + 5-phosphoribosyl diphosphate <=> diphosphate(3-) + GMP(3-) in the intracellular. GMP:diphosphate 5-phospho-alpha-D-ribosyltransferase (EC 2.4.2.22, 2.4.2.7, 2.4.2.8), encoded by BURPS1106A_3518 or BURPS1106A_0604 or MetaCyc_GHVF_3518_MONOMER. KEGG R01229.
- guanosine + phosphate <=> GMP(3-) + H2O in the intracellular. Guanosine 5'-monophosphate phosphohydrolase (EC 3.1.3.1, 3.1.3.2, 3.1.3.25, 3.1.3.31, 3.1.3.5, 3.1.3.6, 3.6.1.11), encoded by BURPS1106A_2239 or MetaCyc_GHVF_2239_MONOMER. KEGG R01227.
- H2O + GTP <=> H(+) + diphosphate(3-) + GMP(3-) in the intracellular. GTP diphosphohydrolase (diphosphate-forming) (EC 3.5.4.25, 3.6.1.19, 3.6.1.55, 3.6.1.8, 3.6.1.9), encoded by BURPS1106A_3018. KEGG R00426.
- H(+) + ATP + sulfate <=> diphosphate(3-) + adenosine 5'-phosphosulfate in the intracellular. ATP:sulfate adenylyltransferase (EC 2.7.7.4), encoded by BURPS1106A_1016 or BURPS1106A_1017 or BURPS1106A_2563 or MetaCyc_GHVF_1015_MONOMER or MetaCyc_GHVF_1016_MONOMER or MetaCyc_GHVF_2562_MONOMER. KEGG R00529.
- H(+) + 3'-phosphoadenosine-5'-phosphosulfate + ADP <=> adenosine 5'-phosphosulfate + ATP in the intracellular. ATP:adenylylsulfate 3'-phosphotransferase (EC 2.7.1.25), encoded by BURPS1106A_2056 or BURPS1106A_2580 or BURPS1106A_2733 or BURPS1106A_A2619 or MetaCyc_GHVF_6701_MONOMER or MetaCyc_GHVF_2056_MONOMER or MetaCyc_GHVF_2579_MONOMER or MetaCyc_GHVF_2733_MONOMER. KEGG R00509.
- H(+) + diphosphate(3-) + 5'-xanthylate(2-) <=> XTP(3-) + H2O in the intracellular. XTP pyrophosphohydrolase (EC 3.6.1.-, 3.6.1.19), encoded by BURPS1106A_3018. KEGG R02720.
- dITP + H2O <=> H(+) + diphosphate(3-) + dIMP in the intracellular. 2'-Deoxyinosine-5'-triphosphate pyrophosphohydrolase (EC 3.6.1.-, 3.6.1.19), encoded by BURPS1106A_3018. KEGG R03531.
- diphosphate(3-) + 3',5'-cyclic GMP(1-) <=> GTP in the intracellular. GTP diphosphate-lyase (cyclizing; 3',5'-cyclic-GMP-forming) (EC 4.6.1.1, 4.6.1.2), encoded by BURPS1106A_0757. KEGG R00434.
- 5-phosphoribosyl diphosphate + 5-amino-4-imidazolecarboxyamide <=> diphosphate(3-) + 5-amino-1-(5-phospho-D-ribosyl)imidazole-4-carboxamide(2-) in the intracellular. 1-(5'-Phosphoribosyl)-5-amino-4-imidazolecarboxamide:pyrophosphate phosphoribosyltransferase (EC 2.4.2.7), encoded by BURPS1106A_0604. KEGG R04378.
- (2S)-2-[5-amino-1-(5-O-phosphonato-beta-D-ribosyl)imidazole-4-carboxamido]succinate <=> 5-amino-1-(5-phospho-D-ribosyl)imidazole-4-carboxamide(2-) + fumarate(2-) in the intracellular. 1-(5'-Phosphoribosyl)-5-amino-4-(N-succinocarboxamide)-imidazole AMP-lyase (EC 4.3.2.2), encoded by BURPS1106A_3436 or MetaCyc_GHVF_3436_MONOMER. KEGG R04559.
- H2O + hypoxanthine + NAD(+) <=> H(+) + NADH(2-) + 9H-xanthine in the intracellular. hypoxanthine:NAD+ oxidoreductase (EC 1.1.1.204, 1.17.1.4), encoded by BURPS1106A_3198 or BURPS1106A_3199 or MetaCyc_GHVF_3198_MONOMER. KEGG R01768.
- H(+) + NADH(2-) + 7,9-dihydro-1H-purine-2,6,8(3H)-trione <=> 9H-xanthine + H2O + NAD(+) in the intracellular. xanthine:NAD+ oxidoreductase (EC 1.1.1.204, 1.17.1.4), encoded by BURPS1106A_3198 or BURPS1106A_3199. KEGG R02103.
- H2O + hypoxanthine + dioxygen <=> 9H-xanthine + hydrogen peroxide in the intracellular. Hypoxanthine:oxygen oxidoreductase (EC 1.17.1.4, 1.17.3.2, 1.2.3.11), encoded by BURPS1106A_3198 or BURPS1106A_3199. KEGG R01769.
- hydrogen peroxide + 7,9-dihydro-1H-purine-2,6,8(3H)-trione <=> 9H-xanthine + H2O + dioxygen in the intracellular. Xanthine:oxygen oxidoreductase (EC 1.17.3.2), encoded by BURPS1106A_3198 or BURPS1106A_3199. KEGG R02107.
- 9H-xanthine + alpha-D-ribose 1-phosphate(2-) <=> xanthosine + phosphate in the intracellular. Xanthosine:orthophosphate ribosyltransferase (EC 2.4.2.-, 2.4.2.1), no gene assigned. KEGG R02297.
- H2O + 5'-xanthylate(2-) <=> xanthosine + phosphate in the intracellular. Xanthosine 5'-phosphate phosphohydrolase (EC 3.1.3.5), encoded by BURPS1106A_2239. KEGG R02719.
- H(+) + GTP + ADP <=> ATP + GDP(2-) in the intracellular. ATP:GDP phosphotransferase (EC 2.7.4.6, 2.7.4.8), encoded by BURPS1106A_2231 or BURPS1106A_0840 or BURPS1106A_A0174 or MetaCyc_GHVF_2231_MONOMER. KEGG R00330.
- H(+) + H2O + GTP <=> H(+) + GDP(2-) + phosphate in the intracellular. GTP phosphohydrolase (EC 3.6.1.15, 3.6.1.3, 3.6.1.5, 3.6.5.-, 3.6.5.1, 3.6.5.2, 3.6.5.3, 3.6.5.4, 3.6.5.5, 3.6.5.6, 3.6.5.n1), encoded by MetaCyc_GHVF_3806_MONOMER or MetaCyc_GHVF_3824_MONOMER or MetaCyc_GHVF_3524_MONOMER or MetaCyc_GHVF_1649_MONOMER. KEGG R00335.
- hypoxanthine + alpha-D-ribose 1-phosphate(2-) <=> inosine + phosphate in the intracellular. inosine:phosphate alpha-D-ribosyltransferase (EC 2.4.2.1, 2.4.2.15, 2.4.2.44), no gene assigned. KEGG R01863.
- Allantoin <=> Allantoin in the intracellular. (S)(+)-Allantoin racemase (EC 5.1.99.3), encoded by BURPS1106A_2433. KEGG R03925.
- H(+) + AMP + 5-phosphoribosyl diphosphate <=> ATP + D-ribose 5-phosphate in the intracellular. ATP:D-ribose-5-phosphate diphosphotransferase (EC 2.7.6.1), encoded by BURPS1106A_0585 or MetaCyc_GHVF_584_MONOMER. KEGG R01049.
- alpha-D-ribose 1-phosphate(2-) <=> D-ribose 5-phosphate in the intracellular. D-Ribose 1,5-phosphomutase (EC 5.4.2.2, 5.4.2.7), encoded by BURPS1106A_3119. KEGG R01057.
- adenine + D-ribose 5-phosphate <=> AMP + H2O in the intracellular. AMP phosphoribohydrolase (EC 3.2.2.4), encoded by BURPS1106A_A2416 or MetaCyc_GHVF_6498_MONOMER. KEGG R00182.
- H2O + ADP-D-ribose <=> 2 H(+) + AMP + D-ribose 5-phosphate in the intracellular. ADP-ribose ribophosphohydrolase (EC 3.6.1.-, 3.6.1.13, 3.6.1.21, 3.6.1.53), encoded by BURPS1106A_1314 or BURPS1106A_A1477 or MetaCyc_GHVF_5560_MONOMER or MetaCyc_GHVF_370_MONOMER. KEGG R01054.
- H(+) + (2S)-2-[5-amino-1-(5-O-phosphonato-beta-D-ribosyl)imidazole-4-carboxamido]succinate + ADP + phosphate <=> ATP + L-aspartate(1-) + 5-amino-1-(5-phosphonato-D-ribosyl)imidazole-4-carboxylate in the intracellular. 1-(5-Phosphoribosyl)-5-amino-4-carboxyimidazole:L-aspartate ligase (ADP-forming) (EC 6.3.2.6), encoded by BURPS1106A_0842 or MetaCyc_GHVF_841_MONOMER. KEGG R04591.
- 5-amino-1-(5-phosphonato-D-ribosyl)imidazole-4-carboxylate <=> 5-carboxylatoamino-1-(5-O-phosphonato-D-ribosyl)imidazole(3-) in the intracellular. 5-carboxyamino-1-(5-phospho-D-ribosyl)imidazole carboxymutase (EC 5.4.99.18), encoded by BURPS1106A_0843 or MetaCyc_GHVF_842_MONOMER. KEGG R07405.
- ATP + ADP <=> ATP + ADP in the intracellular. ATP:ADP phosphatransferase (EC 2.4.2.12, 2.7.4.6, 3.6.4.10), encoded by BURPS1106A_2231 or BURPS1106A_0840 or BURPS1106A_A0174. KEGG R00124.
- AMP + ATP <=> 2 ADP in the intracellular. ATP:AMP phosphotransferase (EC 2.7.4.3), encoded by BURPS1106A_0927 or MetaCyc_GHVF_926_MONOMER. KEGG R00127.
- H(+) + AMP + ADP <=> adenosine + ATP in the intracellular. ATP:adenosine 5'-phosphotransferase (EC 2.7.1.20, 2.7.1.74), encoded by BURPS1106A_3508 or BURPS1106A_2239. KEGG R00185.
- adenosine + phosphate <=> AMP + H2O in the intracellular. Adenosine 5'-monophosphate phosphohydrolase (EC 3.1.3.1, 3.1.3.2, 3.1.3.31, 3.1.3.5, 3.1.3.6, 3.6.1.11, 3.6.1.5, 3.6.1.9), encoded by BURPS1106A_2239 or BURPS1106A_3508 or MetaCyc_GHVF_2239_MONOMER. KEGG R00183.
- adenosine + phosphate <=> adenine + alpha-D-ribose 1-phosphate(2-) in the intracellular. Adenosine:phosphate alpha-D-ribosyltransferase (EC 2.4.2.1, 2.4.2.28), no gene assigned. KEGG R01561.
- guanine + alpha-D-ribose 1-phosphate(2-) <=> guanosine + phosphate in the intracellular. guanosine:phosphate alpha-D-ribosyltransferase (EC 2.4.2.1, 2.4.2.15), no gene assigned. KEGG R02147.
- H(+) + ATP + IDP <=> ITP(3-) + ADP in the intracellular. ATP:IDP phosphotransferase (EC 2.7.4.6), encoded by BURPS1106A_2231. KEGG R00722.
- H(+) + 5-hydroxy-2-oxo-4-ureido-2,5-dihydro-1H-imidazole-5-carboxylate <=> 5-hydroxyisouric acid + H2O in the intracellular. 5-hydroxyisourate amidohydrolase (EC 3.5.2.17), encoded by BURPS1106A_2425 or MetaCyc_GHVF_2424_MONOMER. KEGG R06601.
- 2 H(+) + guanosine 3',5'-bis(diphosphate) + phosphate <=> H(+) + guanosine 3'-diphosphate 5'-triphosphate + H2O in the intracellular. guanosine 3'-diphosphate 5'-triphosphate 5'-phosphohydrolase (EC 3.6.1.11, 3.6.1.40), encoded by BURPS1106A_1524 or MetaCyc_GHVF_1525_MONOMER. KEGG R03409.
- H(+) + AMP + guanosine 3'-diphosphate 5'-triphosphate <=> ATP + GTP in the intracellular. ATP:GTP 3'-diphosphotransferase (EC 2.7.6.5), encoded by BURPS1106A_1733 or MetaCyc_GHVF_1734_MONOMER. KEGG R00429.
- 2 H(+) + 2 ADP <=> P(1),P(4)-bis(5'-adenosyl) tetraphosphate(4-) + H2O in the intracellular. P1,P4-bis(5'-adenosyl)-tetraphosphate nucleotidebisphosphohydrolase (EC 3.6.1.41), encoded by BURPS1106A_3142 or MetaCyc_GHVF_3142_MONOMER. KEGG R00125.
- H2O + 2',3'-cyclic GMP <=> H(+) + 3'-GMP in the intracellular. 2',3'-Cyclic GMP 3'-nucleotidohydrolase (EC 3.1.4.16), encoded by BURPS1106A_0449. KEGG R05135.
- H2O + 2',3'-cyclic AMP <=> H(+) + 3'-AMP in the intracellular. 2',3'-Cyclic AMP 3'-nucleotidohydrolase (EC 3.1.4.16), encoded by BURPS1106A_0449. KEGG R03537.
- dIDP + ATP <=> dITP + ADP in the intracellular. ATP:dIDP phosphotransferase (EC 2.7.4.6), encoded by BURPS1106A_2231. KEGG R03530.
- oxalurate + phosphate <=> carbamoyl phosphate(2-) + oxamate in the intracellular. Carbamoyl-phosphate:oxamate carbamoyltransferase (EC 2.1.3.5), no gene assigned. KEGG R02937.
- H2O + ATP <=> H(+) + ADP + phosphate in the intracellular. ATP phosphohydrolase (EC 3.6.3.6), encoded by MetaCyc_GHVF_1693_MONOMER. KEGG R00086.

Genes: BURPS1106A_0840, BURPS1106A_A0174, BURPS1106A_2231, BURPS1106A_2470, MetaCyc_GHVF_4259_MONOMER, MetaCyc_GHVF_839_MONOMER, BURPS1106A_0585, MetaCyc_GHVF_584_MONOMER, BURPS1106A_3119, BURPS1106A_3511, BURPS1106A_3512, BURPS1106A_A0649, BURPS1106A_A3084, BURPS1106A_A2300, MetaCyc_GHVF_6382_MONOMER, BURPS1106A_1239, MetaCyc_GHVF_1238_MONOMER, BURPS1106A_0973, BURPS1106A_1196, BURPS1106A_3398, MetaCyc_GHVF_972_MONOMER, BURPS1106A_3300, MetaCyc_GHVF_3300_MONOMER, MetaCyc_GHVF_3398_MONOMER, BURPS1106A_3436, MetaCyc_GHVF_3436_MONOMER, BURPS1106A_0842, MetaCyc_GHVF_841_MONOMER, BURPS1106A_1294, BURPS1106A_0757, MetaCyc_GHVF_3588_MONOMER, MetaCyc_GHVF_4073_MONOMER, BURPS1106A_3014, BURPS1106A_3778, BURPS1106A_3815, BURPS1106A_3816, BURPS1106A_2742, BURPS1106A_0102, BURPS1106A_1023, BURPS1106A_1206, BURPS1106A_1495, BURPS1106A_2244, BURPS1106A_2319, BURPS1106A_3006, BURPS1106A_3448, BURPS1106A_A2403, MetaCyc_GHVF_2231_MONOMER, MetaCyc_GHVF_4735_MONOMER, MetaCyc_GHVF_3511_MONOMER, MetaCyc_GHVF_3512_MONOMER, BURPS1106A_0927, MetaCyc_GHVF_926_MONOMER, BURPS1106A_2216, MetaCyc_GHVF_2216_MONOMER, BURPS1106A_2239, BURPS1106A_3508, MetaCyc_GHVF_2239_MONOMER, BURPS1106A_0604, MetaCyc_GHVF_603_MONOMER, BURPS1106A_2976, MetaCyc_GHVF_2976_MONOMER, BURPS1106A_A2416, MetaCyc_GHVF_6498_MONOMER, BURPS1106A_2457, BURPS1106A_A1218, MetaCyc_GHVF_2456_MONOMER, BURPS1106A_2454, BURPS1106A_4083, MetaCyc_GHVF_2453_MONOMER, MetaCyc_GHVF_2712_MONOMER, MetaCyc_GHVF_3294_MONOMER, MetaCyc_GHVF_4083_MONOMER, BURPS1106A_3518, MetaCyc_GHVF_3518_MONOMER, BURPS1106A_3015, MetaCyc_GHVF_3015_MONOMER, BURPS1106A_2978, MetaCyc_GHVF_2978_MONOMER, BURPS1106A_A2873, BURPS1106A_2430, BURPS1106A_3457, MetaCyc_GHVF_2429_MONOMER, MetaCyc_GHVF_3457_MONOMER, BURPS1106A_2040, MetaCyc_GHVF_2040_MONOMER, BURPS1106A_3110, BURPS1106A_3111, BURPS1106A_3112, MetaCyc_GHVF_3110_MONOMER, MetaCyc_GHVF_3111_MONOMER, MetaCyc_GHVF_3112_MONOMER, BURPS1106A_2433, BURPS1106A_2429, BURPS1106A_3456, MetaCyc_GHVF_2428_MONOMER, MetaCyc_GHVF_3456_MONOMER, BURPS1106A_2425, MetaCyc_GHVF_2424_MONOMER, BURPS1106A_3013, MetaCyc_GHVF_3013_MONOMER, BURPS1106A_1524, MetaCyc_GHVF_1525_MONOMER, BURPS1106A_1733, MetaCyc_GHVF_1734_MONOMER, BURPS1106A_3142, MetaCyc_GHVF_3142_MONOMER, BURPS1106A_1016, BURPS1106A_1017, BURPS1106A_2563, MetaCyc_GHVF_1015_MONOMER, MetaCyc_GHVF_1016_MONOMER, MetaCyc_GHVF_2562_MONOMER, BURPS1106A_2056, BURPS1106A_2580, BURPS1106A_2733, BURPS1106A_A2619, MetaCyc_GHVF_6701_MONOMER, MetaCyc_GHVF_2056_MONOMER, MetaCyc_GHVF_2579_MONOMER, MetaCyc_GHVF_2733_MONOMER, BURPS1106A_3198, BURPS1106A_3199, MetaCyc_GHVF_3198_MONOMER, BURPS1106A_2342, MetaCyc_GHVF_2342_MONOMER, BURPS1106A_3018, BURPS1106A_0449, BURPS1106A_3756, BURPS1106A_1314, BURPS1106A_A1477, MetaCyc_GHVF_5560_MONOMER, MetaCyc_GHVF_370_MONOMER, BURPS1106A_1984, MetaCyc_GHVF_1985_MONOMER, BURPS1106A_0844, MetaCyc_GHVF_843_MONOMER, BURPS1106A_0843, MetaCyc_GHVF_842_MONOMER, BURPS1106A_2431, MetaCyc_GHVF_3806_MONOMER, MetaCyc_GHVF_3824_MONOMER, MetaCyc_GHVF_3524_MONOMER, MetaCyc_GHVF_1649_MONOMER, MetaCyc_GHVF_1693_MONOMER, MetaCyc_GHVF_5763_MONOMER, MetaCyc_GHVF_1154_MONOMER